# Metabolic pathways - Methylocystis rosea (part 6 of 8)
KEGG pathway mros01100
Organism: Methylocystis rosea (Prokaryotes > Bacteria > Alphaproteobacteria > Methylocystis)
Projected from a reference pathway through KEGG orthologs, so not all of it need apply to this organism.

Further reactions
- 5-Hydroxy-L-tryptophan <=> Serotonin. 5-Hydroxy-L-tryptophan <=> Serotonin + CO2 (R02701, EC 4.1.1.28). Catalysed by aromatic-L-amino-acid/L-tryptophan decarboxylase: EHO51_13775.
- L-Arginine <=> Guanidinoacetate. L-Arginine + Glycine <=> L-Ornithine + Guanidinoacetate (R00565, EC 2.1.4.1). Catalysed by glycine amidinotransferase: EHO51_11005.
- 1-Acyl-sn-glycerol 3-phosphate <=> Phosphatidate. Phosphatidate + CoA <=> 1-Acyl-sn-glycerol 3-phosphate + Acyl-CoA (R02241, EC 2.3.1.51). Catalysed by 1-acyl-sn-glycerol-3-phosphate acyltransferase: EHO51_06380.
- Sedoheptulose 7-phosphate <=> D-glycero-alpha-D-manno-Heptose 7-phosphate (R09769, EC 5.3.1.28). Catalysed by D-sedoheptulose 7-phosphate isomerase: EHO51_10325.
- Prephenate <=> Phenylpyruvate. Prephenate <=> Phenylpyruvate + H2O + CO2 (R01373, EC 4.2.1.51). Catalysed by prephenate dehydratase: EHO51_03450.
- Phenylpyruvate <=> L-Phenylalanine. L-Phenylalanine + 2-Oxoglutarate <=> Phenylpyruvate + L-Glutamate (R00694, EC 2.6.1.1, 2.6.1.9). Catalysed by aspartate aminotransferase: EHO51_08570; histidinol-phosphate aminotransferase: EHO51_09320.
- Prephenate <=> 3-(4-Hydroxyphenyl)pyruvate. Prephenate + NAD+ <=> 3-(4-Hydroxyphenyl)pyruvate + CO2 + NADH + H+ (R01728, EC 1.3.1.12). Catalysed by cyclohexadieny/prephenate dehydrogenase: EHO51_09315.
- Succinate semialdehyde <=> Succinate. Succinate semialdehyde + NAD+ + H2O <=> Succinate + NADH + H+ (R00713, EC 1.2.1.16). Catalysed by succinate-semialdehyde dehydrogenase / glutarate-semialdehyde dehydrogenase: EHO51_04615, EHO51_11760.
- Succinate semialdehyde <=> Succinate. Succinate semialdehyde + NADP+ + H2O <=> Succinate + NADPH + H+ (R00714, EC 1.2.1.16, 1.2.1.79). Catalysed by succinate-semialdehyde dehydrogenase / glutarate-semialdehyde dehydrogenase: EHO51_04615, EHO51_11760.
- L-Arogenate <=> L-Tyrosine. L-Arogenate + NAD+ <=> L-Tyrosine + CO2 + NADH + H+ (R00732, EC 1.3.1.43). Catalysed by cyclohexadieny/prephenate dehydrogenase: EHO51_09315.
- alpha-D-Glucose 6-phosphate <=> D-Glucose 1-phosphate. D-Glucose 1-phosphate <=> alpha-D-Glucose 6-phosphate (R00959, EC 5.4.2.2). Catalysed by phosphoglucomutase: EHO51_02495; phosphomannomutase / phosphoglucomutase: EHO51_05065.
- Toluene <=> Benzyl alcohol. Benzyl alcohol + 2 Oxidized ferredoxin + H2O <=> Toluene + Oxygen + 2 Reduced ferredoxin + 2 H+ (R02550, EC 1.14.15.26, 1.14.13.-). Catalysed by toluene monooxygenase system ferredoxin subunit: EHO51_16965.
- L-Arogenate <=> L-Phenylalanine. L-Arogenate <=> L-Phenylalanine + H2O + CO2 (R00691, EC 4.2.1.51). Catalysed by prephenate dehydratase: EHO51_03450.
- L-Ornithine <=> Putrescine. L-Ornithine <=> Putrescine + CO2 (R00670, EC 4.1.1.17). Catalysed by ornithine decarboxylase: EHO51_00675.
- Thiosulfate <=> Tetrathionate. 2 Thiosulfate + 2 Ferricytochrome c <=> Tetrathionate + 2 Ferrocytochrome c (R00029, EC 1.8.2.2). Catalysed by thiosulfate dehydrogenase: EHO51_05795.
- UDP-N-acetyl-alpha-D-glucosamine <=> UDP-N-acetyl-D-mannosamine (R00420, EC 5.1.3.14). Catalysed by UDP-N-acetylglucosamine 2-epimerase (non-hydrolysing): EHO51_01095.
- Hexadecanoic acid <=> Palmitoyl-CoA. ATP + Hexadecanoic acid + CoA <=> AMP + Palmitoyl-CoA + Diphosphate (R01280, EC 6.2.1.3). Catalysed by long-chain-fatty-acid---CoA ligase: EHO51_02030.
- Ubiquinone + NADH + H+ => Ubiquinol + NAD+. Ubiquinone + NADH + H+ + 4 H+ <=> Ubiquinol + NAD+ + 4 H+ (R11945, EC 7.1.1.2). Catalysed by NADH-quinone oxidoreductase subunit A: EHO51_00525; NADH-quinone oxidoreductase subunit B: EHO51_00530; NADH-quinone oxidoreductase subunit C: EHO51_00535; NADH-quinone oxidoreductase subunit D: EHO51_00540; NADH-quinone oxidoreductase subunit E: nuoE (EHO51_00545); NADH-quinone oxidoreductase subunit F: nuoF (EHO51_00550); NADH-quinone oxidoreductase subunit G: EHO51_00555; NADH-quinone oxidoreductase subunit H: nuoH (EHO51_00560); NADH-quinone oxidoreductase subunit I: nuoI (EHO51_00565); NADH-quinone oxidoreductase subunit J: EHO51_00570; NADH-quinone oxidoreductase subunit K: nuoK (EHO51_00575); NADH-quinone oxidoreductase subunit L: EHO51_00580; NADH-quinone oxidoreductase subunit M: EHO51_00585; NADH-quinone oxidoreductase subunit N: nuoN (EHO51_00590).
- D-Ribose 5-phosphate <=> 5-Phospho-alpha-D-ribose 1-diphosphate. ATP + D-Ribose 5-phosphate <=> AMP + 5-Phospho-alpha-D-ribose 1-diphosphate (R01049, EC 2.7.6.1). Catalysed by ribose-phosphate pyrophosphokinase: EHO51_05210.
- Thiosulfate <=> Sulfate. Thiosulfate + 5 H2O + 8 Ferricytochrome c <=> 2 Sulfate + 8 Ferrocytochrome c + 10 H+ (R10151). Catalysed by sulfur-oxidizing protein SoxY: EHO51_13115.
- 2-Oxoadipate <=> Glutaryl-CoA. 2-Oxoadipate + CoA + NAD+ <=> Glutaryl-CoA + CO2 + NADH + H+ (R01933, EC 1.2.1.-). Catalysed by dihydrolipoyl dehydrogenase: EHO51_02715, lpdA; 2-oxoglutarate dehydrogenase E2 component (dihydrolipoamide succinyltransferase): odhB.
- 6-Deoxy-6-sulfo-D-fructose <=> 6-Deoxy-6-sulfo-D-fructose 1-phosphate. ATP + 6-Deoxy-6-sulfo-D-fructose <=> ADP + 6-Deoxy-6-sulfo-D-fructose 1-phosphate (R10970, EC 2.7.1.184). Catalysed by sulfofructose kinase: EHO51_07475.
- Malonyl-[acyl-carrier protein] + Hexadecanoyl-[acp] <=> 3-Oxostearoyl-[acp]. Hexadecanoyl-[acp] + Malonyl-[acyl-carrier protein] <=> 3-Oxostearoyl-[acp] + Acyl-carrier protein + CO2 (R07762, EC 2.3.1.179, 2.3.1.41). Catalysed by 3-oxoacyl-[acyl-carrier-protein] synthase I: EHO51_13860; 3-oxoacyl-[acyl-carrier-protein] synthase II: fabF.
- 3-Oxostearoyl-[acp] <=> (3R)-3-Hydroxyoctadecanoyl-[acyl-carrier protein]. 3-Oxostearoyl-[acp] + NADPH + H+ <=> (3R)-3-Hydroxyoctadecanoyl-[acyl-carrier protein] + NADP+ (R07763, EC 1.1.1.100). Catalysed by 3-oxoacyl-[acyl-carrier protein] reductase: fabG.
- (3R)-3-Hydroxyoctadecanoyl-[acyl-carrier protein] <=> (2E)-Octadecenoyl-[acp]. (3R)-3-Hydroxyoctadecanoyl-[acyl-carrier protein] <=> (2E)-Octadecenoyl-[acp] + H2O (R07764, EC 2.3.1.-, 4.2.1.-). Catalysed by 3-hydroxyacyl-[acyl-carrier-protein] dehydratase: fabZ.
- (2E)-Octadecenoyl-[acp] <=> Octadecanoyl-[acyl-carrier protein]. (2E)-Octadecenoyl-[acp] + NADH + H+ <=> Octadecanoyl-[acyl-carrier protein] + NAD+ (R07765, EC 1.3.1.9). Catalysed by enoyl-[acyl-carrier protein] reductase I: fabI.
- Retinol <=> Retinal. Retinol + NAD+ <=> Retinal + NADH + H+ (R02124, EC 1.1.1.1). Catalysed by alcohol dehydrogenase, propanol-preferring: EHO51_09815.
- CoA <=> Acyl-carrier protein. CoA + Apo-[acyl-carrier protein] <=> Adenosine 3',5'-bisphosphate + Acyl-carrier protein (R01625, EC 2.7.8.-). Catalysed by 4'-phosphopantetheinyl transferase: EHO51_13575.
- Pantetheine 4'-phosphate <=> Dephospho-CoA. Dephospho-CoA + H2O <=> Pantetheine 4'-phosphate + AMP (R03036, EC 3.6.1.9). Catalysed by nucleoside triphosphate diphosphatase: EHO51_06880.
- Butanoyl-CoA <=> Acetoacetyl-CoA. Butanoyl-CoA + Acetoacetate <=> Butanoic acid + Acetoacetyl-CoA (R01365, EC 2.8.3.9). Catalysed by acetate CoA/acetoacetate CoA-transferase alpha subunit: EHO51_05900, EHO51_12435; acetate CoA/acetoacetate CoA-transferase beta subunit: EHO51_05905, EHO51_12430.
- Acetoacetyl-CoA <=> Acetoacetate. Acetoacetyl-CoA + Acetate <=> Acetoacetate + Acetyl-CoA (R01359, EC 2.8.3.8). Catalysed by acetate CoA/acetoacetate CoA-transferase alpha subunit: EHO51_05900, EHO51_12435; acetate CoA/acetoacetate CoA-transferase beta subunit: EHO51_05905, EHO51_12430.
- Acetoacetyl-CoA <=> (S)-3-Hydroxybutanoyl-CoA. (S)-3-Hydroxybutanoyl-CoA + NADP+ <=> Acetoacetyl-CoA + NADPH + H+ (R01976, EC 1.1.1.157). Catalysed by 3-hydroxybutyryl-CoA dehydrogenase: EHO51_14720.
- (S)-3-Hydroxybutanoyl-CoA <=> (R)-3-Hydroxybutanoyl-CoA (R03276, EC 5.1.2.3). Catalysed by 3-hydroxyacyl-CoA dehydrogenase / enoyl-CoA hydratase / 3-hydroxybutyryl-CoA epimerase: EHO51_10640.
- (R)-3-Hydroxybutanoyl-CoA <=> Poly-beta-hydroxybutyrate. n (R)-3-Hydroxybutanoyl-CoA <=> Poly-beta-hydroxybutyrate + n CoA (R04254, EC 2.3.1.304). Catalysed by poly[(R)-3-hydroxyalkanoate] polymerase subunit PhaC: phaC (EHO51_00905), EHO51_10980, phaC (EHO51_17805).
- Poly-beta-hydroxybutyrate <=> (R)-3-((R)-3-Hydroxybutanoyloxy)butanoate. Poly-beta-hydroxybutyrate + H2O <=> Poly[(R)-3-hydroxybutanoate]x + (R)-3-((R)-3-Hydroxybutanoyloxy)butanoate (R05118, EC 3.1.1.75). Catalysed by poly(3-hydroxybutyrate) depolymerase: phaZ (EHO51_02740).
- Propanoyl-CoA <=> Propanoyl phosphate. Propanoyl-CoA + Orthophosphate <=> Propanoyl phosphate + CoA (R00921, EC 2.3.1.8). Catalysed by phosphate acetyltransferase: EHO51_02330.
- Propanoyl-CoA <=> Enzyme N6-(S-propyldihydrolipoyl)lysine. Propanoyl-CoA + Enzyme N6-(dihydrolipoyl)lysine <=> CoA + Enzyme N6-(S-propyldihydrolipoyl)lysine (R10998, EC 2.3.1.168). Catalysed by 2-oxoisovalerate dehydrogenase E2 component (dihydrolipoyl transacylase): EHO51_11150.
- 2,5-Dichloro-4-oxohex-2-enedioate <=> 2,5-Dichloro-carboxymethylenebut-2-en-4-olide. 2,5-Dichloro-carboxymethylenebut-2-en-4-olide + H2O <=> 2,5-Dichloro-4-oxohex-2-enedioate (R06835, EC 3.1.1.45). Catalysed by carboxymethylenebutenolidase: EHO51_11375.
- L-Glutamate <=> L-Glutamine. L-Glutamine + H2O <=> L-Glutamate + Ammonia (R00256, EC 3.5.1.2, 6.3.5.5). Catalysed by glutaminase: glsA (EHO51_05600); carbamoyl-phosphate synthase large subunit: EHO51_07295; carbamoyl-phosphate synthase small subunit: EHO51_05425; phosphoribosylformylglycinamidine synthase subunit PurQ / glutaminase: purQ.
- L-Glutamate <=> D-Glutamate (R00260, EC 5.1.1.3). Catalysed by glutamate racemase: EHO51_13365.
- 2-Oxoglutarate <=> L-Glutamate. 2 L-Glutamate + NADP+ <=> L-Glutamine + 2-Oxoglutarate + NADPH + H+ (R00114, EC 1.4.1.13). Catalysed by glutamate synthase (NADPH) small chain: EHO51_08360.
- L-Glutamate <=> (S)-1-Pyrroline-5-carboxylate. (S)-1-Pyrroline-5-carboxylate + NAD+ + 2 H2O <=> L-Glutamate + NADH + H+ (R00707, EC 1.2.1.88). Catalysed by RHH-type transcriptional regulator, proline utilization regulon repressor / proline dehydrogenase / delta 1-pyrroline-5-carboxylate dehydrogenase: putA.
- 2-Oxoglutarate <=> L-Glutamate. L-Glutamate + NAD+ + H2O <=> 2-Oxoglutarate + Ammonia + NADH + H+ (R00243, EC 1.4.1.2, 1.4.1.3). Catalysed by glutamate dehydrogenase (NAD(P)+): EHO51_11165; glutamate dehydrogenase: EHO51_01625.
- (4R)-4-Hydroxy-2-oxoglutarate <=> L-erythro-4-Hydroxyglutamate. L-erythro-4-Hydroxyglutamate + 2-Oxoglutarate <=> (4R)-4-Hydroxy-2-oxoglutarate + L-Glutamate (R05052, EC 2.6.1.1). Catalysed by aspartate aminotransferase: EHO51_08570.
- L-erythro-4-Hydroxyglutamate <=> L-1-Pyrroline-3-hydroxy-5-carboxylate. L-1-Pyrroline-3-hydroxy-5-carboxylate + NAD+ + 2 H2O <=> L-erythro-4-Hydroxyglutamate + NADH + H+ (R04444, EC 1.2.1.88). Catalysed by RHH-type transcriptional regulator, proline utilization regulon repressor / proline dehydrogenase / delta 1-pyrroline-5-carboxylate dehydrogenase: putA.
- L-erythro-4-Hydroxyglutamate <=> L-1-Pyrroline-3-hydroxy-5-carboxylate. L-1-Pyrroline-3-hydroxy-5-carboxylate + NADP+ + 2 H2O <=> L-erythro-4-Hydroxyglutamate + NADPH + H+ (R04445, EC 1.2.1.88). Catalysed by RHH-type transcriptional regulator, proline utilization regulon repressor / proline dehydrogenase / delta 1-pyrroline-5-carboxylate dehydrogenase: putA.
- L-erythro-4-Hydroxyglutamate <=> L-4-Hydroxyglutamate semialdehyde. L-erythro-4-Hydroxyglutamate + NADH + H+ <=> L-4-Hydroxyglutamate semialdehyde + NAD+ + H2O (R05051, EC 1.2.1.88). Catalysed by RHH-type transcriptional regulator, proline utilization regulon repressor / proline dehydrogenase / delta 1-pyrroline-5-carboxylate dehydrogenase: putA.
- (4R)-4-Hydroxy-2-oxoglutarate <=> L-erythro-4-Hydroxyglutamate. D-Aspartate + (4R)-4-Hydroxy-2-oxoglutarate <=> Oxaloacetate + L-erythro-4-Hydroxyglutamate (R05053, EC 2.6.1.21). Catalysed by D-alanine transaminase: EHO51_08045.
- Glyoxylate <=> Glycolate. Glycolate + Acceptor <=> Glyoxylate + Reduced acceptor (R00476, EC 1.1.99.14). Catalysed by glycolate dehydrogenase FAD-linked subunit: EHO51_10205; glycolate dehydrogenase FAD-binding subunit: glcE; glycolate dehydrogenase iron-sulfur subunit: EHO51_10195.
- L-Serine + Glyoxylate <=> Glycine + Hydroxypyruvate. L-Serine + Pyruvate <=> Hydroxypyruvate + L-Alanine (R00585, EC 2.6.1.51). Catalysed by alanine-glyoxylate transaminase / serine-glyoxylate transaminase / serine-pyruvate transaminase: EHO51_12220.
- Glycine <=> L-2-Amino-3-oxobutanoic acid. Acetyl-CoA + Glycine <=> CoA + L-2-Amino-3-oxobutanoic acid (R00371, EC 2.3.1.29). Catalysed by glycine C-acetyltransferase: EHO51_01605.
- Ammonia <=> Hydroxylamine. Ammonia + NAD+ + H2O <=> Hydroxylamine + NADH + H+ (R00143, EC 1.7.99.1). Catalysed by hydroxylamine reductase: EHO51_07950.
- Acetate <=> Acetyl adenylate. ATP + Acetate <=> Diphosphate + Acetyl adenylate (R00316, EC 6.2.1.1). Catalysed by acetyl-CoA synthetase: acs, acsA.
- Acetyl adenylate <=> Acetyl-CoA. Acetyl adenylate + CoA <=> AMP + Acetyl-CoA (R00236, EC 6.2.1.1). Catalysed by acetyl-CoA synthetase: acs, acsA.
- Acetaldehyde <=> Acetate. Acetaldehyde + NADP+ + H2O <=> Acetate + NADPH + H+ (R00711, EC 1.2.1.-). Catalysed by aldehyde dehydrogenase: EHO51_00935.
- alpha-D-Ribose 1,2-cyclic phosphate 5-phosphate <=> D-Ribose 1,5-bisphosphate. alpha-D-Ribose 1,2-cyclic phosphate 5-phosphate + H2O <=> D-Ribose 1,5-bisphosphate (R10205, EC 3.1.4.55). Catalysed by phosphoribosyl 1,2-cyclic phosphate phosphodiesterase: EHO51_06870.
- (S)-Lactate <=> Lactoyl-CoA. Lactoyl-CoA + Propanoate <=> (S)-Lactate + Propanoyl-CoA (R01449, EC 2.8.3.1). Catalysed by propionate CoA-transferase: EHO51_14145.
- Acetyl phosphate <=> Acetate. Acetyl phosphate + H2O <=> Acetate + Orthophosphate (R00317, EC 3.6.1.7). Catalysed by acylphosphatase: EHO51_11735.
- Pyruvate <=> Acetyl-CoA. Pyruvate + CoA + NAD+ <=> Acetyl-CoA + CO2 + NADH + H+ (R00209, EC 1.2.1.104). Catalysed by pyruvate dehydrogenase E1 component subunit alpha: pdhA (EHO51_06445), pdhA (EHO51_19060); pyruvate dehydrogenase E1 component subunit beta: EHO51_06450, EHO51_19055; dihydrolipoyl dehydrogenase: EHO51_02715, lpdA; pyruvate dehydrogenase E2 component (dihydrolipoyllysine-residue acetyltransferase): EHO51_06465, EHO51_19050.
- Pyruvate <=> (R)-Lactate. (R)-Lactate + NAD+ <=> Pyruvate + NADH + H+ (R00704, EC 1.1.1.28). Catalysed by D-lactate dehydrogenase: EHO51_18805.
- Pyruvate <=> L-Cysteine. L-Cysteine + H2O <=> Hydrogen sulfide + Pyruvate + Ammonia (R00782, EC 4.4.1.13). Catalysed by cysteine-S-conjugate beta-lyase: metC.
- L-Cystine <=> Thiocysteine. L-Cystine + H2O <=> Pyruvate + Ammonia + Thiocysteine (R02408, EC 4.4.1.13). Catalysed by cysteine-S-conjugate beta-lyase: metC.
- L-Cysteate <=> 3-Sulfopyruvate. L-Cysteate + 2-Oxoglutarate <=> 3-Sulfopyruvate + L-Glutamate (R02433, EC 2.6.1.1). Catalysed by aspartate aminotransferase: EHO51_08570.
- Pyruvate <=> D-Alanine. D-Alanine + 2-Oxoglutarate <=> Pyruvate + D-Glutamate (R01148, EC 2.6.1.21). Catalysed by D-alanine transaminase: EHO51_08045.
- D-Alanine <=> D-Alanyl-D-alanine. ATP + 2 D-Alanine <=> ADP + Orthophosphate + D-Alanyl-D-alanine (R01150, EC 6.3.2.4). Catalysed by D-alanine-D-alanine ligase: EHO51_09365.
- Pyruvate <=> D-Alanine. D-Amino acid + Pyruvate <=> 2-Oxo acid + D-Alanine (R01344, EC 2.6.1.21). Catalysed by D-alanine transaminase: EHO51_08045.
- Pyruvate <=> Mercaptopyruvate. Mercaptopyruvate + Thioredoxin <=> Hydrogen sulfide + Pyruvate + Thioredoxin disulfide (R03105, EC 2.8.1.2). Catalysed by thiosulfate/3-mercaptopyruvate sulfurtransferase: EHO51_09280, EHO51_16745.
- 3-Sulfinylpyruvate <=> 3-Sulfino-L-alanine. 3-Sulfino-L-alanine + 2-Oxoglutarate <=> 3-Sulfinylpyruvate + L-Glutamate (R02619, EC 2.6.1.1). Catalysed by aspartate aminotransferase: EHO51_08570.
- L-Cysteine + [Enzyme]-cysteine <=> [Enzyme]-S-sulfanylcysteine. [Enzyme]-cysteine + L-Cysteine <=> [Enzyme]-S-sulfanylcysteine + L-Alanine (R07460, EC 2.8.1.7). Catalysed by cysteine desulfurase: EHO51_06765, nifS (EHO51_16780), EHO51_17850.
- Mercaptopyruvate <=> L-Cysteine. L-Cysteine + 2-Oxoglutarate <=> Mercaptopyruvate + Glutamate (R00896, EC 2.6.1.1). Catalysed by aspartate aminotransferase: EHO51_08570.
- Phosphoenolpyruvate <=> Pyruvate. Nucleoside triphosphate + Pyruvate <=> NDP + Phosphoenolpyruvate (R02320, EC 2.7.1.40). Catalysed by pyruvate kinase: pyk.
- Oxaloacetate <=> L-Aspartate. L-Aspartate + H2O + Oxygen <=> Oxaloacetate + Ammonia + Hydrogen peroxide (R00357, EC 1.4.3.16). Catalysed by L-aspartate oxidase: EHO51_06215.
- Glyoxylate <=> Glycolate. Glycolate + NAD+ <=> Glyoxylate + NADH + H+ (R00717, EC 1.1.1.26, 1.1.1.29). Catalysed by glyoxylate reductase: EHO51_13890; glycerate dehydrogenase: EHO51_12215.
- 2-Oxoglutarate <=> Succinyl-CoA. 2-Oxoglutarate + CoA + NAD+ <=> Succinyl-CoA + CO2 + NADH + H+ (R08549, EC 1.2.1.105). Catalysed by 2-oxoglutarate dehydrogenase E1 component: EHO51_15290; dihydrolipoyl dehydrogenase: EHO51_02715, lpdA; 2-oxoglutarate dehydrogenase E2 component (dihydrolipoamide succinyltransferase): odhB.
- D-Glutamate <=> D-Glutamine. D-Glutamine + H2O <=> D-Glutamate + Ammonia (R01579, EC 3.5.1.2). Catalysed by glutaminase: glsA; phosphoribosylformylglycinamidine synthase subunit PurQ / glutaminase: purQ.
- 2-Methylprop-2-enoyl-CoA <=> (S)-3-Hydroxyisobutyryl-CoA. 2-Methylprop-2-enoyl-CoA + H2O <=> (S)-3-Hydroxyisobutyryl-CoA (R04224, EC 4.2.1.17). Catalysed by enoyl-CoA hydratase: EHO51_05680; 3-hydroxyacyl-CoA dehydrogenase / enoyl-CoA hydratase / 3-hydroxybutyryl-CoA epimerase: EHO51_10640.
- (S)-3-Hydroxyisobutyrate <=> (S)-Methylmalonate semialdehyde. (S)-3-Hydroxyisobutyrate + NAD+ <=> (S)-Methylmalonate semialdehyde + NADH + H+ (R05066, EC 1.1.1.31). Catalysed by 3-hydroxyisobutyrate dehydrogenase: mmsB (EHO51_11115).
- (S)-Methylmalonate semialdehyde <=> Propanoyl-CoA. (S)-Methylmalonate semialdehyde + CoA + NAD+ <=> Propanoyl-CoA + CO2 + NADH + H+ (R00935, EC 1.2.1.27). Catalysed by malonate-semialdehyde dehydrogenase (acetylating) / methylmalonate-semialdehyde dehydrogenase: EHO51_11120.
- 2-Methylpropanoyl-CoA <=> [Dihydrolipoyllysine-residue (2-methylpropanoyl)transferase] S-(2-methylpropanoyl)dihydrolipoyllysine. 2-Methylpropanoyl-CoA + Enzyme N6-(dihydrolipoyl)lysine <=> CoA + [Dihydrolipoyllysine-residue (2-methylpropanoyl)transferase] S-(2-methylpropanoyl)dihydrolipoyllysine (R02662, EC 2.3.1.168). Catalysed by 2-oxoisovalerate dehydrogenase E2 component (dihydrolipoyl transacylase): EHO51_11150.
- Phenylpyruvate <=> 2-Hydroxyphenylacetate. Phenylpyruvate + Oxygen <=> 2-Hydroxyphenylacetate + CO2 (R01372, EC 1.13.11.27). Catalysed by 4-hydroxyphenylpyruvate dioxygenase: hppD.
- D-Phenylalanine <=> Phenylpyruvate. D-Phenylalanine + 2-Oxoglutarate <=> Phenylpyruvate + D-Glutamate (R01582, EC 2.6.1.21). Catalysed by D-alanine transaminase: EHO51_08045.
- 2-Phenylacetamide <=> Phenylacetic acid. 2-Phenylacetamide + H2O <=> Phenylacetic acid + Ammonia (R02540, EC 3.5.1.4). Catalysed by amidase: EHO51_01080, EHO51_08885.
- 3-Fumarylpyruvate <=> Fumarate + Pyruvate. 3-Fumarylpyruvate + H2O <=> Fumarate + Pyruvate (R01085, EC 3.7.1.20). Catalysed by fumarylpyruvate hydrolase: EHO51_13780.
- L-Phenylalanine <=> Phenethylamine. L-Phenylalanine <=> Phenethylamine + CO2 (R00699, EC 4.1.1.28). Catalysed by aromatic-L-amino-acid/L-tryptophan decarboxylase: EHO51_13775.
- L-Phenylalanine <=> L-Tyrosine. Tetrahydrobiopterin + L-Phenylalanine + Oxygen <=> Dihydrobiopterin + L-Tyrosine + H2O (R01795, EC 1.14.16.1). Catalysed by phenylalanine-4-hydroxylase: EHO51_11125.
- L-Tyrosine + 3,4-Dihydroxy-L-phenylalanine <=> Dopaquinone. 3,4-Dihydroxy-L-phenylalanine + L-Tyrosine + Oxygen <=> Dopaquinone + 3,4-Dihydroxy-L-phenylalanine + H2O (R02078, EC 1.14.18.1). Catalysed by tyrosinase: EHO51_06675.
- Mandelonitrile <=> Prunasin. Prunasin + H2O <=> Mandelonitrile + D-Glucose (R02558, EC 3.2.1.21). Catalysed by beta-glucosidase: EHO51_00020, EHO51_18530.
- Prunasin <=> Amygdalin. Prunasin + D-Glucose <=> Amygdalin + H2O (R02985, EC 3.2.1.21). Catalysed by beta-glucosidase: EHO51_00020, EHO51_18530.
- Quercetin <=> Isoquercitrin. Isoquercitrin + H2O <=> Quercetin + beta-D-Glucose (R13065, EC 3.2.1.21). Catalysed by beta-glucosidase: EHO51_00020, EHO51_18530.
- Itaconate <=> Itaconyl-CoA. ATP + Itaconate + CoA <=> ADP + Orthophosphate + Itaconyl-CoA (R02404, EC 6.2.1.5). Catalysed by succinyl-CoA synthetase alpha subunit: sucD; succinyl-CoA synthetase beta subunit: EHO51_01750.
- D-Fructose 6-phosphate <=> D-Fructose 1,6-bisphosphate. Diphosphate + D-Fructose 6-phosphate <=> Orthophosphate + D-Fructose 1,6-bisphosphate (R00764, EC 2.7.1.90). Catalysed by ATP-dependent phosphofructokinase / diphosphate-dependent phosphofructokinase: EHO51_09850.
- GTP <=> GMP. GTP + H2O <=> GMP + Diphosphate (R00426, EC 3.6.1.9). Catalysed by nucleoside triphosphate diphosphatase: EHO51_06880.
- GTP <=> Guanosine 3'-diphosphate 5'-triphosphate. ATP + GTP <=> AMP + Guanosine 3'-diphosphate 5'-triphosphate (R00429, EC 2.7.6.5). Catalysed by GTP diphosphokinase / guanosine-3',5'-bis(diphosphate) 3'-diphosphatase: EHO51_11535.
- Guanosine 3'-diphosphate 5'-triphosphate <=> Guanosine 3',5'-bis(diphosphate). Guanosine 3'-diphosphate 5'-triphosphate + H2O <=> Guanosine 3',5'-bis(diphosphate) + Orthophosphate (R03409, EC 3.6.1.11, 3.6.1.40). Catalysed by exopolyphosphatase / guanosine-5'-triphosphate,3'-diphosphate pyrophosphatase: ppx (EHO51_04365), EHO51_11350.
- Guanosine 3',5'-bis(diphosphate) <=> GDP. Guanosine 3',5'-bis(diphosphate) + H2O <=> GDP + Diphosphate (R00336, EC 3.1.7.2). Catalysed by GTP diphosphokinase / guanosine-3',5'-bis(diphosphate) 3'-diphosphatase: EHO51_11535.
- GDP <=> GTP. GTP + Pyruvate <=> GDP + Phosphoenolpyruvate (R00430, EC 2.7.1.40). Catalysed by pyruvate kinase: pyk.
- GTP <=> 3',5'-Cyclic GMP. GTP <=> 3',5'-Cyclic GMP + Diphosphate (R00434, EC 4.6.1.1). Catalysed by adenylate cyclase: EHO51_07985, EHO51_08655.
- Guanine <=> GMP. GMP + Diphosphate <=> Guanine + 5-Phospho-alpha-D-ribose 1-diphosphate (R01229, EC 2.4.2.22). Catalysed by xanthine phosphoribosyltransferase: EHO51_00765.
- Xanthine <=> Xanthosine 5'-phosphate. Xanthosine 5'-phosphate + Diphosphate <=> Xanthine + 5-Phospho-alpha-D-ribose 1-diphosphate (R02142, EC 2.4.2.22). Catalysed by xanthine phosphoribosyltransferase: EHO51_00765.
- Xanthosine 5'-phosphate <=> Xanthosine. Xanthosine 5'-phosphate + H2O <=> Xanthosine + Orthophosphate (R02719, EC 3.1.3.5). Catalysed by 5'/3'-nucleotidase: surE; 5'-nucleotidase / UDP-sugar diphosphatase: EHO51_04620.
- dGTP <=> dGMP. dGTP + H2O <=> dGMP + Diphosphate (R01855, EC 3.6.1.-). Catalysed by XTP/dITP diphosphohydrolase: rdgB (EHO51_00940).
- dGTP <=> Deoxyguanosine. dGTP + H2O <=> Deoxyguanosine + Triphosphate (R01856, EC 3.1.5.1). Catalysed by dGTPase: dgt (EHO51_07465).
- Deoxyguanosine <=> dGMP. dGMP + H2O <=> Deoxyguanosine + Orthophosphate (R01968, EC 3.1.3.5, 3.1.3.89). Catalysed by 5'/3'-nucleotidase: surE; 5'-nucleotidase: EHO51_01190; 5'-nucleotidase / UDP-sugar diphosphatase: EHO51_04620.
- Dihydrofolate <=> Folate. Dihydrofolate + NAD+ <=> Folate + NADH + H+ (R02235, EC 1.5.1.3). Catalysed by dihydrofolate reductase: EHO51_05025.
- Folate <=> Tetrahydrofolate. Tetrahydrofolate + 2 NAD+ <=> Folate + 2 NADH + 2 H+ (R00937, EC 1.5.1.3). Catalysed by dihydrofolate reductase: EHO51_05025.
- Folinic acid <=> 5,10-Methenyltetrahydrofolate. ATP + Folinic acid + H+ <=> ADP + Orthophosphate + 5,10-Methenyltetrahydrofolate (R02301, EC 6.3.3.2). Catalysed by 5-formyltetrahydrofolate cyclo-ligase: EHO51_05190.
- Tetrahydrofolate <=> 10-Formyltetrahydrofolate. L-Methionyl-tRNA + 10-Formyltetrahydrofolate <=> Tetrahydrofolate + N-Formylmethionyl-tRNA (R03940, EC 2.1.2.9). Catalysed by methionyl-tRNA formyltransferase: EHO51_13975.
- Tetrahydrofolate <=> 5,10-Methenyltetrahydrofolate. 5'-Phosphoribosylglycinamide + 5,10-Methenyltetrahydrofolate + H2O <=> 5'-Phosphoribosyl-N-formylglycinamide + Tetrahydrofolate (R04326, EC 2.1.2.2). Catalysed by phosphoribosylglycinamide formyltransferase 1: EHO51_08685.
- Folate <=> Tetrahydrofolate. Tetrahydrofolate + 2 NADP+ <=> Folate + 2 NADPH + 2 H+ (R00940, EC 1.5.1.3). Catalysed by dihydrofolate reductase: EHO51_05025.
- Dihydrofolate <=> Folate. Dihydrofolate + NADP+ <=> Folate + NADPH + H+ (R02236, EC 1.5.1.3). Catalysed by dihydrofolate reductase: EHO51_05025.
- L-Methionine <=> Methanethiol. O-Acetyl-L-homoserine + Methanethiol <=> L-Methionine + Acetate (R00651, EC 2.5.1.49). Catalysed by O-acetylhomoserine (thiol)-lyase: EHO51_02780.
- Methanethiol <=> Hydrogen sulfide. Methanethiol + Oxygen + H2O <=> Hydrogen sulfide + Formaldehyde + Hydrogen peroxide (R01851, EC 1.8.3.4). Catalysed by methanethiol oxidase: EHO51_01820.
- Thiosulfate <=> Sulfite. Thiosulfate + Cyanide ion <=> Sulfite + Thiocyanate (R01931, EC 2.8.1.1). Catalysed by thiosulfate/3-mercaptopyruvate sulfurtransferase: EHO51_09280, EHO51_16745.
- Sulfite <=> Sulfate. Sulfite + H2O + 2 Ferricytochrome c <=> Sulfate + 2 Ferrocytochrome c + 2 H+ (R00528, EC 1.8.2.1). Catalysed by sulfite dehydrogenase (cytochrome) subunit B: EHO51_13120; sulfite dehydrogenase (cytochrome) subunit A: EHO51_13125.
- Adenosine <=> Adenine. Adenosine + Orthophosphate <=> Adenine + alpha-D-Ribose 1-phosphate (R01561, EC 2.4.2.1). Catalysed by purine-nucleoside/S-methyl-5'-thioadenosine phosphorylase / adenosine deaminase: EHO51_10655.
- AMP <=> Adenine. AMP + Diphosphate <=> Adenine + 5-Phospho-alpha-D-ribose 1-diphosphate (R00190, EC 2.4.2.7). Catalysed by adenine phosphoribosyltransferase: EHO51_10880.
- ATP <=> AMP. ATP + H2O <=> AMP + Diphosphate (R00087, EC 3.6.1.9). Catalysed by nucleoside triphosphate diphosphatase: EHO51_06880.
- ATP <=> 3',5'-Cyclic AMP. ATP <=> 3',5'-Cyclic AMP + Diphosphate (R00089, EC 4.6.1.1). Catalysed by adenylate cyclase: EHO51_07985, EHO51_08655.
- dATP <=> dADP. dATP + Pyruvate <=> dADP + Phosphoenolpyruvate (R01138, EC 2.7.1.40). Catalysed by pyruvate kinase: pyk.
- dADP <=> dAMP. ATP + dAMP <=> ADP + dADP (R01547, EC 2.7.4.3). Catalysed by adenylate kinase: EHO51_12550.
- dAMP <=> Deoxyadenosine. dAMP + H2O <=> Deoxyadenosine + Orthophosphate (R02088, EC 3.1.3.5, 3.1.3.89). Catalysed by 5'/3'-nucleotidase: surE; 5'-nucleotidase: EHO51_01190; 5'-nucleotidase / UDP-sugar diphosphatase: EHO51_04620.
- Deoxyadenosine <=> Deoxyinosine. Deoxyadenosine + H2O <=> Deoxyinosine + Ammonia (R02556, EC 3.5.4.4). Catalysed by adenosine deaminase: EHO51_15680.
- Methanesulfonic acid <=> Sulfite. Methanesulfonic acid + NADH + H+ + Oxygen <=> Formaldehyde + NAD+ + Sulfite + H2O (R09513, EC 1.14.13.111). Catalysed by toluene monooxygenase system ferredoxin subunit: EHO51_16965.
- L-Methionine <=> Methanethiol. L-Methionine + H2O <=> Methanethiol + Ammonia + 2-Oxobutanoate (R00654, EC 4.4.1.11). Catalysed by methionine-gamma-lyase: EHO51_01610.
- Cob(I)yrinate a,c diamide <=> Adenosyl cobyrinate a,c diamide. Cob(I)yrinate a,c diamide + ATP <=> Adenosyl cobyrinate a,c diamide + Triphosphate (R05220, EC 2.5.1.17). Catalysed by cob(I)alamin adenosyltransferase: EHO51_14335; cob(I)alamin adenosyltransferase: cobO.
- Phytyl diphosphate <=> Geranylgeranyl diphosphate. Geranylgeranyl diphosphate + 3 H+ + 3 NADPH <=> Phytyl diphosphate + 3 NADP+ (R02063, EC 1.3.1.83). Catalysed by geranylgeranyl diphosphate/geranylgeranyl-bacteriochlorophyllide a reductase: EHO51_17145.
- 1-(5'-Phosphoribosyl)-5-amino-4-imidazolecarboxamide <=> 5-Amino-4-imidazolecarboxyamide. 1-(5'-Phosphoribosyl)-5-amino-4-imidazolecarboxamide + Diphosphate <=> 5-Amino-4-imidazolecarboxyamide + 5-Phospho-alpha-D-ribose 1-diphosphate (R04378, EC 2.4.2.7). Catalysed by adenine phosphoribosyltransferase: EHO51_10880.
- Hypoxanthine <=> Adenine. Adenine + H2O <=> Hypoxanthine + Ammonia (R01244, EC 3.5.4.2). Catalysed by adenine deaminase: EHO51_00795.
- all-trans-Neurosporene <=> Chloroxanthin. all-trans-Neurosporene + H2O <=> Chloroxanthin (R07532, EC 4.2.1.131). Catalysed by carotenoid 1,2-hydratase: EHO51_17010.
- Chloroxanthin <=> 3,4-Dihydrospheroidene. Chloroxanthin + S-Adenosyl-L-methionine <=> 3,4-Dihydrospheroidene + S-Adenosyl-L-homocysteine (R07533, EC 2.1.1.210). Catalysed by demethylspheroidene O-methyltransferase: EHO51_05530, EHO51_17025.
- Chloroxanthin <=> Demethylspheroidene (R07534, EC 1.3.99.27). Catalysed by 1-hydroxycarotenoid 3,4-desaturase: crtI.
- Demethylspheroidene <=> Spheroidene. Demethylspheroidene + S-Adenosyl-L-methionine <=> Spheroidene + S-Adenosyl-L-homocysteine (R07535, EC 2.1.1.210). Catalysed by demethylspheroidene O-methyltransferase: EHO51_05530, EHO51_17025.
